One subsystem of Path2Models BMID000000140411, a genome-scale metabolic model of Treponema azotonutricium (strain ATCC BAA-888 / DSM 13862 / ZAS-9): 1 reaction.
The model assigns no subsystems; reactions are grouped by the KEGG pathway of their KEGG reaction, so a group may be only a fragment of its pathway. Arrows are two-way because the pipeline did not curate directions.

reaction | equation | compartment | EC | gene rule | PMID
Butanoyl-CoA:(acceptor) 2,3-oxidoreductase | H(+) + NADH(2-) + crotonoyl-CoA(4-) <-> butanoyl-CoA + NAD(+) | intracellular | 1.3.1.44, 1.3.8.1, 1.3.99.2 | - | -

Subsystem: Lysine degradation